A KEGG organism pathway
Organism: Acinetobacter sp. AS23 (Prokaryotes > Bacteria > other Gammaproteobacteria > Acinetobacter)
Projected from a reference pathway through KEGG orthologs, so not all of it need apply to this organism.
Only part of this genome's gene assignments is listed here.

## Reaction sequence 1 (genes listed for only part of it)
Step 1: L-Methionine => S-Adenosyl-L-methionine. Orthophosphate + Diphosphate + S-Adenosyl-L-methionine <=> ATP + L-Methionine + H2O (R00177, EC 2.5.1.6). Catalysed by S-adenosylmethionine synthetase: metK (K6I41_10515).
Step 2: S-Adenosyl-L-methionine => S-Adenosyl-L-homocysteine. Reaction R04858.
Step 3: S-Adenosyl-L-homocysteine => L-Homocysteine. S-Adenosyl-L-homocysteine + H2O <=> Adenosine + L-Homocysteine (R00192, EC 3.13.2.1). Catalysed by adenosylhomocysteinase: ahcY (K6I41_05530).
Step 4: L-Serine + L-Homocysteine => L-Cystathionine. Reaction R01290.

## Further reactions
* 4-Phospho-L-aspartate => L-Aspartate 4-semialdehyde. L-Aspartate 4-semialdehyde + Orthophosphate + NADP+ <=> 4-Phospho-L-aspartate + NADPH + H+ (R02291, EC 1.2.1.11). Catalysed by aspartate-semialdehyde dehydrogenase: asd (K6I41_16810).
* O-Acetyl-L-serine + Hydrogen sulfide => L-Cysteine. O-Acetyl-L-serine + Hydrogen sulfide <=> L-Cysteine + Acetate (R00897, EC 2.5.1.47). Catalysed by cysteine synthase: cysK (K6I41_18030).
* (S)-2-Aminobutanoate => gamma-L-Glutamyl-L-2-aminobutyrate. ATP + L-Glutamate + (S)-2-Aminobutanoate <=> ADP + Orthophosphate + gamma-L-Glutamyl-L-2-aminobutyrate (R10993, EC 6.3.2.2). Catalysed by glutamate---cysteine ligase: gshA (K6I41_00570).
* O-Succinyl-L-homoserine => L-Homocysteine. O-Succinyl-L-homoserine + Hydrogen sulfide <=> L-Homocysteine + Succinate (R01288, EC 2.5.1.-). Catalysed by O-succinylhomoserine sulfhydrylase: K6I41_09845.
* 3-Sulfino-L-alanine => 3-Sulfinylpyruvate. 3-Sulfino-L-alanine + 2-Oxoglutarate <=> 3-Sulfinylpyruvate + L-Glutamate (R02619, EC 2.6.1.1). Catalysed by aspartate aminotransferase: K6I41_04775.
* L-Cysteine <=> Mercaptopyruvate. L-Cysteine + 2-Oxoglutarate <=> Mercaptopyruvate + Glutamate (R00896, EC 2.6.1.1). Catalysed by aspartate aminotransferase: K6I41_04775.
* L-Cysteate <=> 3-Sulfopyruvate. L-Cysteate + 2-Oxoglutarate <=> 3-Sulfopyruvate + L-Glutamate (R02433, EC 2.6.1.1). Catalysed by aspartate aminotransferase: K6I41_04775.
* O-Phospho-L-serine <=> 3-Phosphonooxypyruvate. O-Phospho-L-serine + 2-Oxoglutarate <=> 3-Phosphonooxypyruvate + L-Glutamate (R04173, EC 2.6.1.52). Catalysed by phosphoserine aminotransferase: serC (K6I41_04395).
* O-Phospho-L-serine => L-Cysteine. O-Phospho-L-serine + Hydrogen sulfide <=> L-Cysteine + Orthophosphate (R07274, EC 2.5.1.47). Catalysed by cysteine synthase: cysK.
* O-Acetyl-L-serine => S-Sulfo-L-cysteine. O-Acetyl-L-serine + Thiosulfate <=> S-Sulfo-L-cysteine + Acetate (R03132, EC 2.5.1.144). Catalysed by S-sulfo-L-cysteine synthase (O-acetyl-L-serine-dependent): cysM (K6I41_16100).

The pathway described above: Cysteine and methionine metabolism - Acinetobacter sp. AS23
KEGG pathway aasz00270
Class: Metabolism > Amino acid metabolism

Cysteine and methionine are sulfur-containing amino acids. Cysteine is synthesized from serine through different pathways in different organism groups. In bacteria and plants, cysteine is converted from serine (via acetylserine) by transfer of hydrogen sulfide. In animals, methionine-derived homocysteine is used as sulfur source and its condensation product with serine (cystathionine) is converted to cysteine. Cysteine is metabolized to pyruvate in multiple routes. Methionine is an essential amino acid, which animals cannot synthesize. In bacteria and plants, methionine is synthesized from aspartate. S-Adenosylmethionine (SAM), synthesized from methionine and ATP, is a methyl group donor in many important transfer reactions including DNA methylation for regulation of gene expression. SAM may also be used to regenerate methionine in the methionine salvage pathway.
